# Glycolysis / Gluconeogenesis - Clostridium botulinum A3 Loch Maree
KEGG pathway cbl00010
Organism: Clostridium botulinum A3 Loch Maree (Prokaryotes > Bacteria > Clostridia > Clostridium)
Derived from the reference map by orthology, which does not show that the pathway is active here.
Class: Metabolism > Carbohydrate metabolism

Glycolysis is the process of converting glucose into pyruvate and generating small amounts of ATP (energy) and NADH (reducing power). It is a central pathway that produces important precursor metabolites: six-carbon compounds of glucose-6P and fructose-6P and three-carbon compounds of glycerone-P, glyceraldehyde-3P, glycerate-3P, phosphoenolpyruvate, and pyruvate. Acetyl-CoA, another important precursor metabolite, is produced by oxidative decarboxylation of pyruvate. When the enzyme genes of this pathway are examined in completely sequenced genomes, the reaction steps of three-carbon compounds from glycerone-P to pyruvate form a conserved core module, which is found in almost all organisms and which sometimes contains operon structures in bacterial genomes. Gluconeogenesis is a synthesis pathway of glucose from noncarbohydrate precursors. It is essentially a reversal of glycolysis with minor variations of alternative paths.

## Glycolysis (Embden-Meyerhof pathway), glucose => pyruvate (module M00001, complete in this genome)
(1) alpha-D-Glucose => alpha-D-Glucose 6-phosphate. ATP + alpha-D-Glucose <=> ADP + alpha-D-Glucose 6-phosphate (R01786, EC 2.7.1.2). Catalysed by glucokinase: CLK_1066.
(2) alpha-D-Glucose 6-phosphate <=> D-Fructose 6-phosphate (R13199, EC 5.3.1.9). Catalysed by glucose-6-phosphate isomerase: pgi (CLK_2695).
(3) D-Fructose 6-phosphate => D-Fructose 1,6-bisphosphate. ATP + D-Fructose 6-phosphate <=> ADP + D-Fructose 1,6-bisphosphate (R00756, EC 2.7.1.11). Catalysed by 6-phosphofructokinase 1: pfkA (CLK_2805).
(4) D-Fructose 1,6-bisphosphate <=> Glycerone phosphate + D-Glyceraldehyde 3-phosphate (R01068, EC 4.1.2.13). Catalysed by fructose-bisphosphate aldolase, class II: fba (CLK_3372).
(5) Glycerone phosphate <=> D-Glyceraldehyde 3-phosphate. D-Glyceraldehyde 3-phosphate <=> Glycerone phosphate (R01015, EC 5.3.1.1). Catalysed by triosephosphate isomerase (TIM): tpiA (CLK_3410).
(6) D-Glyceraldehyde 3-phosphate <=> 3-Phospho-D-glyceroyl phosphate. D-Glyceraldehyde 3-phosphate + Orthophosphate + NAD+ <=> 3-Phospho-D-glyceroyl phosphate + NADH + H+ (R01061, EC 1.2.1.12, 1.2.1.59). Catalysed by glyceraldehyde 3-phosphate dehydrogenase (phosphorylating): gap (CLK_3408); glyceraldehyde-3-phosphate dehydrogenase (NAD(P)+) (phosphorylating): gap (CLK_0538). Alternatively: D-Glyceraldehyde 3-phosphate + Orthophosphate + NADP+ <=> 3-Phospho-D-glyceroyl phosphate + NADPH + H+ (R01063, EC 1.2.1.59). Catalysed by glyceraldehyde-3-phosphate dehydrogenase (NAD(P)+) (phosphorylating): gap.
(7) 3-Phospho-D-glyceroyl phosphate <=> 3-Phospho-D-glycerate. ATP + 3-Phospho-D-glycerate <=> ADP + 3-Phospho-D-glyceroyl phosphate (R01512, EC 2.7.2.3). Catalysed by phosphoglycerate kinase: pgk (CLK_3409).
(8) 3-Phospho-D-glycerate <=> 2-Phospho-D-glycerate. 2-Phospho-D-glycerate <=> 3-Phospho-D-glycerate (R01518, EC 5.4.2.12). Catalysed by 2,3-bisphosphoglycerate-independent phosphoglycerate mutase: gpmI (CLK_3411).
(9) 2-Phospho-D-glycerate <=> Phosphoenolpyruvate. 2-Phospho-D-glycerate <=> Phosphoenolpyruvate + H2O (R00658, EC 4.2.1.11). Catalysed by enolase 1/2/3: eno (CLK_3412).
(10) Phosphoenolpyruvate => Pyruvate. ATP + Pyruvate <=> ADP + Phosphoenolpyruvate (R00200, EC 2.7.1.40). Catalysed by pyruvate kinase: pykA (CLK_2804).

## Pyruvate oxidation, pyruvate => acetyl-CoA (module M00307, complete in this genome)
(1) Pyruvate + Thiamin diphosphate => 2-(alpha-Hydroxyethyl)thiamine diphosphate. Reaction R00014. No gene is listed for this step.
(2) 2-(alpha-Hydroxyethyl)thiamine diphosphate + Enzyme N6-(lipoyl)lysine => [Dihydrolipoyllysine-residue acetyltransferase] S-acetyldihydrolipoyllysine + Thiamin diphosphate. Reaction R03270. No gene is listed for this step.
(3) [Dihydrolipoyllysine-residue acetyltransferase] S-acetyldihydrolipoyllysine <=> Acetyl-CoA + Enzyme N6-(dihydrolipoyl)lysine. Acetyl-CoA + Enzyme N6-(dihydrolipoyl)lysine <=> CoA + [Dihydrolipoyllysine-residue acetyltransferase] S-acetyldihydrolipoyllysine (R02569, EC 2.3.1.12). Catalysed by pyruvate dehydrogenase E2 component (dihydrolipoyllysine-residue acetyltransferase): acoC (CLK_1097).
  Alternative to steps 1-3: Pyruvate => Acetyl-CoA. Pyruvate + CoA + NAD+ <=> Acetyl-CoA + CO2 + NADH + H+ (R00209, EC 1.2.1.104). Catalysed by dihydrolipoyl dehydrogenase: lpdA (CLK_0101), acoL (CLK_1098); pyruvate dehydrogenase E2 component (dihydrolipoyllysine-residue acetyltransferase): acoC. Alternatively: 2 Reduced ferredoxin + Acetyl-CoA + CO2 + 2 H+ <=> 2 Oxidized ferredoxin + Pyruvate + CoA (R01196, EC 1.2.7.1, 1.2.7.11). Catalysed by 2-oxoglutarate/2-oxoacid ferredoxin oxidoreductase subunit alpha: CLK_2866; 2-oxoglutarate/2-oxoacid ferredoxin oxidoreductase subunit beta: CLK_2865; pyruvate-ferredoxin/flavodoxin oxidoreductase: CLK_0631, CLK_2145. Alternatively: Pyruvate + CoA + Oxidized flavodoxin <=> Acetyl-CoA + CO2 + Reduced flavodoxin (R10866, EC 1.2.8.1). Catalysed by pyruvate-ferredoxin/flavodoxin oxidoreductase: CLK_0631, CLK_2145.
(4) Enzyme N6-(dihydrolipoyl)lysine <=> Enzyme N6-(lipoyl)lysine. Enzyme N6-(dihydrolipoyl)lysine + NAD+ <=> Enzyme N6-(lipoyl)lysine + NADH + H+ (R07618, EC 1.8.1.4). Catalysed by dihydrolipoyl dehydrogenase: lpdA, acoL.

## Further reactions
  D-Fructose 1,6-bisphosphate => D-Fructose 6-phosphate. D-Fructose 1,6-bisphosphate + H2O <=> D-Fructose 6-phosphate + Orthophosphate (R00762, EC 3.1.3.11). Catalysed by fructose-1,6-bisphosphatase II: glpX (CLK_2002); fructose-1,6-bisphosphatase III: CLK_3727.
  beta-D-Glucose => beta-D-Glucose 6-phosphate. ATP + beta-D-Glucose <=> ADP + beta-D-Glucose 6-phosphate (R01600, EC 2.7.1.2). Catalysed by glucokinase: CLK_1066.
  alpha-D-Glucose 6-phosphate <=> beta-D-Glucose 6-phosphate (R02739, EC 5.3.1.9). Catalysed by glucose-6-phosphate isomerase: pgi.
  alpha-D-Glucose 6-phosphate <=> beta-D-Fructose 6-phosphate (R02740, EC 5.3.1.9). Catalysed by glucose-6-phosphate isomerase: pgi.
  D-Glyceraldehyde 3-phosphate => 3-Phospho-D-glycerate. D-Glyceraldehyde 3-phosphate + NADP+ + H2O <=> 3-Phospho-D-glycerate + NADPH + H+ (R01058, EC 1.2.1.9). Catalysed by glyceraldehyde-3-phosphate dehydrogenase (NADP+): gapN (CLK_0693).
  Pyruvate <=> Phosphoenolpyruvate. ATP + Pyruvate + Orthophosphate <=> AMP + Phosphoenolpyruvate + Diphosphate (R00206, EC 2.7.9.1). Catalysed by pyruvate, orthophosphate dikinase: ppdK (CLK_2326).
  Acetaldehyde <=> Acetate. Acetaldehyde + NAD+ + H2O <=> Acetate + NADH + H+ (R00710, EC 1.2.1.3). Catalysed by aldehyde dehydrogenase (NAD+): CLK_0542.
  (S)-Lactate <=> Pyruvate. (S)-Lactate + NAD+ <=> Pyruvate + NADH + H+ (R00703, EC 1.1.1.27). Catalysed by L-lactate dehydrogenase: ldh (CLK_0997).
  Ethanol <=> Acetaldehyde. Ethanol + NAD+ <=> Acetaldehyde + NADH + H+ (R00754, EC 1.1.1.1). Catalysed by acetaldehyde dehydrogenase / alcohol dehydrogenase: adhE (CLK_3533).
  D-Glucose 1-phosphate <=> alpha-D-Glucose 6-phosphate (R00959, EC 5.4.2.2). Catalysed by phosphoglucomutase: CLK_2509, CLK_3103.
  D-Glucose => alpha-D-Glucose 6-phosphate. Protein N(pi)-phospho-L-histidine + D-Glucose <=> Protein histidine + alpha-D-Glucose 6-phosphate (R02738, EC 2.7.1.199). Catalysed by sugar PTS system EIIA component: CLK_3458, CLK_3466, CLK_3483; maltose/glucose PTS system EIICB component: CLK_3455, CLK_3481; glucose PTS system EIICBA or EIICB component: ptsG (CLK_0770), CLK_2139.
  Salicin => Salicin 6-phosphate. Protein N(pi)-phospho-L-histidine + Salicin <=> Protein histidine + Salicin 6-phosphate (R04394, EC 2.7.1.-). Catalysed by sugar PTS system EIIA component: CLK_3458, CLK_3466, CLK_3483.
  Salicin 6-phosphate => beta-D-Glucose 6-phosphate. Salicin 6-phosphate + H2O <=> Salicyl alcohol + beta-D-Glucose 6-phosphate (R05134, EC 3.2.1.86). Catalysed by 6-phospho-beta-glucosidase: CLK_2776; 6-phospho-beta-glucosidase: CLK_0640.
  Arbutin => Arbutin 6-phosphate. Protein N(pi)-phospho-L-histidine + Arbutin <=> Protein histidine + Arbutin 6-phosphate (R05132, EC 2.7.1.-). Catalysed by sugar PTS system EIIA component: CLK_3458, CLK_3466, CLK_3483.
  Arbutin 6-phosphate => beta-D-Glucose 6-phosphate. Arbutin 6-phosphate + H2O <=> Hydroquinone + beta-D-Glucose 6-phosphate (R05133, EC 3.2.1.86). Catalysed by 6-phospho-beta-glucosidase: CLK_2776; 6-phospho-beta-glucosidase: CLK_0640.

## Modules complete in this genome
  Glycolysis, core module involving three-carbon compounds (M00002)
  Glycolysis (Embden-Meyerhof pathway), glucose => pyruvate (M00001)
  Pyruvate oxidation, pyruvate => acetyl-CoA (M00307)
